A KEGG organism pathway
Organism: Marinobacter nauticus VT8 (Prokaryotes > Bacteria > other Gammaproteobacteria > Marinobacter)
Projected from a reference pathway through KEGG orthologs, so not all of it need apply to this organism.

## Genes
- Maqu_1120: serine O-acetyltransferase [K00640; EC 2.3.1.30]

The pathway described above: Exopolysaccharide biosynthesis - Marinobacter nauticus VT8
KEGG pathway maq00543
Class: Metabolism > Glycan biosynthesis and metabolism
